AGORA2 Helicobacter pylori Sat464: Vitamin B2 metabolism
Organism: Helicobacter pylori Sat464
11 reactions and 12 genes.
Reactions are grouped by the subsystem they have in other AGORA2 strains.

reaction | equation | compartment | EC | gene rule | PMID
DB4PS: 3,4-Dihydroxy-2-butanone-4-phosphate synthase | D-ribulose 5-phosphate(2-) → 3,4-dihydroxy-2-butanone 4-phosphate + Formate + proton | cytoplasm | 4.1.99.12 | 794851.3.550_6.peg | -
RBFSa: riboflavin synthase | 4-(1-D-Ribitylamino)-5-aminouracil + 3,4-dihydroxy-2-butanone 4-phosphate → 6,7-Dimethyl-8-(1-D-ribityl)lumazine + 2 Water + hydrogenphosphate | cytoplasm | 2.5.1.9 | 794851.3.2_8.peg | -
RBFSb: riboflavin synthase | 2 6,7-Dimethyl-8-(1-D-ribityl)lumazine → 4-(1-D-Ribitylamino)-5-aminouracil + Riboflavin | cytoplasm | 2.5.1.9 | 794851.3.1547_10.peg | -
RBFK: Riboflavin Kinase | ATP + Riboflavin → ADP + FMN + proton | cytoplasm | 2.7.1.26 | 794851.3.359_17_19.peg | -
FMNAT: FMN Adenylyltransferase | ATP + FMN + proton → Flavin adenine dinucleotide oxidized + Diphosphate | cytoplasm | 2.7.7.2 | 794851.3.359_17_19.peg | -
DHPPDA2: diaminohydroxyphosphoribosylaminopryrimidine deaminase (25drapp) | 2,5-Diamino-6-(ribosylamino)-4-(3H)-pyrimidinone 5-phosphate + Water + proton → 5-Amino-6-(5-phosphoribosylamino)uracil + Ammonium | cytoplasm | 3.5.4.26 | 794851.3."1454_2_5.peg or 794851.3.263_4".peg | -
APRAUR: 5-amino-6-(5-phosphoribosylamino)uracil reductase | 5-Amino-6-(5-phosphoribosylamino)uracil + proton + Nicotinamide adenine dinucleotide phosphate - reduced → 5-Amino-6-(5-phosphoribitylamino)uracil + Nicotinamide adenine dinucleotide phosphate | cytoplasm | 1.1.1.193 | 794851.3.1454_2_5.peg | -
FERO: Ferroxidase | 4 Fe2+ + 4 proton + O2 → 4 Fe3+ + 2 Water | cytoplasm | 1.16.3.1 | HPSAT_RS01170 | -
GTPCII: GTP cyclohydrolase II | GTP + 3 Water → 2,5-Diamino-6-hydroxy-4-(5-phosphoribosylamino)-pyrimidine + Formate + 2 proton + Diphosphate | cytoplasm | 3.5.4.25 | 794851.3."550_6.peg or 794851.3.553".peg | -
DHPPDA: diaminohydroxyphosphoribosylaminopyrimidine deaminase | 2,5-Diamino-6-hydroxy-4-(5-phosphoribosylamino)-pyrimidine + Water + proton → 5-Amino-6-(5-phosphoribosylamino)uracil + Ammonium | cytoplasm | 3.5.4.26 | HPSAT_RS07075 and HPSAT_RS07075 | -
GTPDPK: GTP diphosphokinase | ATP + GTP → AMP + Guanosine 3-diphosphate 5-triphosphate + proton | cytoplasm | 2.7.6.5 | HPSAT_RS02855 | -

Genes: 794851.3.1454_2_5.peg, 794851.3.550_6.peg, HPSAT_RS07075, 794851.3."1454_2_5.peg, 794851.3.263_4".peg, HPSAT_RS01170, 794851.3.359_17_19.peg, 794851.3."550_6.peg, 794851.3.553".peg, HPSAT_RS02855, 794851.3.2_8.peg, 794851.3.1547_10.peg